One subsystem of Lactobacillus brevis ATCC 367 (Tjmoutinho/Lactobacillus), a genome-scale metabolic model of Levilactobacillus brevis ATCC 367: 3 reactions and 4 genes.
The model file names no subsystems; reactions are grouped by the subsystem or pathway that their identifiers have in BiGG, VMH, KEGG or MetaCyc, so a group may be only a fragment of its pathway.

reaction | equation | compartment | EC | gene rule | PMID
ATP:acetate phosphotransferase | ATP + Acetate ⇌ ADP + Acetylphosphate | cytosol | 2.7.2.1, 2.7.2.15 | 387344_._15_._peg_._1130 or 387344_._15_._peg_._127 | -
acetyl-CoA:phosphate acetyltransferase | Phosphate + Acetyl-CoA ⇌ CoA + Acetylphosphate | cytosol | 2.3.1.8 | 387344_._15_._peg_._652 | -
L-arginine:taurine amidinotransferase | L-Arginine + Taurine ⇌ Ornithine + Taurocyamine | cytosol | 2.1.4.1 | 387344_._15_._peg_._737 | -

Genes: 387344_._15_._peg_._1130, 387344_._15_._peg_._127, 387344_._15_._peg_._737, 387344_._15_._peg_._652

Subsystem: Taurine and hypotaurine metabolism